One subsystem of model_r7 (LabFisUFV/lista-GEM), a genome-scale metabolic model of an organism or community that the file does not name: 958 reactions and 207 genes (part 3 of 6).
The model file names no subsystems; reactions are grouped by the subsystem or pathway that their identifiers have in BiGG, VMH, KEGG or MetaCyc, so a group may be only a fragment of its pathway.

348. M(IP)2C transport
   inositol phosphomannosylinositol phosphoceramide B' (C24) [Golgi] <=> inositol phosphomannosylinositol phosphoceramide B' (C24) [endoplasmic reticulum]
   Note: Modeling reaction required for intercellular transport, gene unknown

349. M(IP)2C transport
   inositol phosphomannosylinositol phosphoceramide C (C24) [Golgi] <=> inositol phosphomannosylinositol phosphoceramide C (C24) [endoplasmic reticulum]
   Note: Modeling reaction required for intercellular transport, gene unknown

350. M(IP)2C transport
   inositol phosphomannosylinositol phosphoceramide D (C24) [Golgi] <=> inositol phosphomannosylinositol phosphoceramide D (C24) [endoplasmic reticulum]
   Note: Modeling reaction required for intercellular transport, gene unknown

351. M(IP)2C transport
   inositol phosphomannosylinositol phosphoceramide A (C26) [Golgi] <=> inositol phosphomannosylinositol phosphoceramide A (C26) [endoplasmic reticulum]
   Note: Modeling reaction required for intercellular transport, gene unknown

352. M(IP)2C transport
   inositol phosphomannosylinositol phosphoceramide B (C26) [Golgi] <=> inositol phosphomannosylinositol phosphoceramide B (C26) [endoplasmic reticulum]
   Note: Modeling reaction required for intercellular transport, gene unknown

353. M(IP)2C transport
   inositol phosphomannosylinositol phosphoceramide B' (C26) [Golgi] <=> inositol phosphomannosylinositol phosphoceramide B' (C26) [endoplasmic reticulum]
   Note: Modeling reaction required for intercellular transport, gene unknown

354. M(IP)2C transport
   inositol phosphomannosylinositol phosphoceramide C (C26) [Golgi] <=> inositol phosphomannosylinositol phosphoceramide C (C26) [endoplasmic reticulum]
   Note: Modeling reaction required for intercellular transport, gene unknown

355. M(IP)2C transport
   inositol phosphomannosylinositol phosphoceramide D (C26) [Golgi] <=> inositol phosphomannosylinositol phosphoceramide D (C26) [endoplasmic reticulum]
   Note: Modeling reaction required for intercellular transport, gene unknown

356. mannan transport
   mannan [cytoplasm] <=> mannan [endoplasmic reticulum]
   Note: Modeling reaction required for intercellular transport, gene unknown

357. methionine transport
   L-methionine [mitochondrion] => L-methionine [cytoplasm]
   Note: Modeling reaction required for intercellular transport, gene unknown

358. MIPC transport
   mannosylinositol phosphorylceramide A (C24) [Golgi] <=> mannosylinositol phosphorylceramide A (C24) [endoplasmic reticulum]
   Note: Modeling reaction required for intercellular transport, gene unknown

359. MIPC transport
   mannosylinositol phosphorylceramide B (C24) [Golgi] <=> mannosylinositol phosphorylceramide B (C24) [endoplasmic reticulum]
   Note: Modeling reaction required for intercellular transport, gene unknown

360. MIPC transport
   mannosylinositol phosphorylceramide B' (C24) [Golgi] <=> mannosylinositol phosphorylceramide B' (C24) [endoplasmic reticulum]
   Note: Modeling reaction required for intercellular transport, gene unknown

361. MIPC transport
   mannosylinositol phosphorylceramide C (C24) [Golgi] <=> mannosylinositol phosphorylceramide C (C24) [endoplasmic reticulum]
   Note: Modeling reaction required for intercellular transport, gene unknown

362. MIPC transport
   mannosylinositol phosphorylceramide D (C24) [Golgi] <=> mannosylinositol phosphorylceramide D (C24) [endoplasmic reticulum]
   Note: Modeling reaction required for intercellular transport, gene unknown

363. MIPC transport
   mannosylinositol phosphorylceramide A (C26) [Golgi] <=> mannosylinositol phosphorylceramide A (C26) [endoplasmic reticulum]
   Note: Modeling reaction required for intercellular transport, gene unknown

364. MIPC transport
   mannosylinositol phosphorylceramide B (C26) [Golgi] <=> mannosylinositol phosphorylceramide B (C26) [endoplasmic reticulum]
   Note: Modeling reaction required for intercellular transport, gene unknown

365. MIPC transport
   mannosylinositol phosphorylceramide B' (C26) [Golgi] <=> mannosylinositol phosphorylceramide B' (C26) [endoplasmic reticulum]
   Note: Modeling reaction required for intercellular transport, gene unknown

366. MIPC transport
   mannosylinositol phosphorylceramide C (C26) [Golgi] <=> mannosylinositol phosphorylceramide C (C26) [endoplasmic reticulum]
   Note: Modeling reaction required for intercellular transport, gene unknown

367. MIPC transport
   mannosylinositol phosphorylceramide D (C26) [Golgi] <=> mannosylinositol phosphorylceramide D (C26) [endoplasmic reticulum]
   Note: Modeling reaction required for intercellular transport, gene unknown

368. NADP(+) transport
   NADP(+) [cytoplasm] <=> NADP(+) [endoplasmic reticulum]
   Note: Modeling reaction required for intercellular transport, gene unknown

369. NADPH transport
   NADPH [cytoplasm] <=> NADPH [endoplasmic reticulum]
   Note: Modeling reaction required for intercellular transport, gene unknown

370. NH3 transport
   ammonium [cytoplasm] <=> ammonium [mitochondrion]
   Note: Modeling reaction required for intercellular transport, gene unknown

371. nicotinamide diffusion
   nicotinamide [cytoplasm] <=> nicotinamide [nucleus]
   Note: Modeling reaction required for intercellular transport, gene unknown

372. NMN transport
   NMN [extracellular] => NMN [cytoplasm]
   Note: Modeling reaction required for intercellular transport, gene unknown

373. NMN transport
   NMN [cytoplasm] <=> NMN [nucleus]
   Note: Modeling reaction required for intercellular transport, gene unknown

374. NMN transport
   NMN [cytoplasm] <=> NMN [peroxisome]
   Note: Modeling reaction required for intercellular transport, gene unknown

375. O2 transport
   oxygen [cytoplasm] <=> oxygen [endoplasmic reticulum]
   Note: Modeling reaction required for intercellular transport, gene unknown

376. O2 transport
   oxygen [cytoplasm] <=> oxygen [mitochondrion]
   Note: Modeling reaction required for intercellular transport, gene unknown

377. O2 transport
   oxygen [extracellular] <=> oxygen [cytoplasm]
   Note: Modeling reaction required for intercellular transport, gene unknown

378. O2 transport
   oxygen [cytoplasm] <=> oxygen [peroxisome]
   Note: Modeling reaction required for intercellular transport, gene unknown

379. octadecanoate (n-C18:0) transport
   stearate [extracellular] <=> stearate [cytoplasm]
   Note: Modeling reaction required for intercellular transport, gene unknown

380. octadecanoate (n-C18:0) transport
   stearate [cytoplasm] <=> stearate [peroxisome]
   Note: Modeling reaction required for intercellular transport, gene unknown

381. stearate transport, cytoplasm-ER membrane
   stearate [cytoplasm] <=> stearate [endoplasmic reticulum membrane]
   Note: Modeling reaction required for intercellular transport, gene unknown

382. octadecanoate (n-C18:0) transport, cytoplasm-lipid particle
   stearate [cytoplasm] <=> stearate [lipid particle]
   Note: Modeling reaction required for intercellular transport, gene unknown

383. stearate transport, cell envelope-cytoplasm
   stearate [cell envelope] <=> stearate [cytoplasm]
   Note: Modeling reaction required for intercellular transport, gene unknown

384. stearate transport, mitochondrial membrane-cytoplasm
   stearate [mitochondrial membrane] <=> stearate [cytoplasm]
   Note: Modeling reaction required for intercellular transport, gene unknown

385. oxaloacetate transport
   oxaloacetate [cytoplasm] <=> oxaloacetate [extracellular]
   Note: Modeling reaction required for intercellular transport, gene unknown

386. oxidized glutathione uniport
   glutathione disulfide [extracellular] => glutathione disulfide [cytoplasm]
   Note: Modeling reaction required for intercellular transport, gene unknown

387. oxidized thioredoxin transport
   TRX1 disulphide [cytoplasm] <=> TRX1 disulphide [peroxisome]
   Note: Modeling reaction required for intercellular transport, gene unknown

388. palmitoyl-CoA transport
   palmitoyl-CoA [cytoplasm] <=> palmitoyl-CoA [endoplasmic reticulum]
   Note: Modeling reaction required for intercellular transport, gene unknown

389. panthetheine 4'-phosphate transport
   pantetheine 4'-phosphate [cytoplasm] <=> pantetheine 4'-phosphate [mitochondrion]
   Note: Modeling reaction required for intercellular transport, gene unknown

390. PAP uniport
   adenosine 3',5'-bismonophosphate [extracellular] <=> adenosine 3',5'-bismonophosphate [cytoplasm]
   Note: Modeling reaction required for intercellular transport, gene unknown

391. adenosine 3',5'-bisphosphate transport
   adenosine 3',5'-bismonophosphate [cytoplasm] <=> adenosine 3',5'-bismonophosphate [mitochondrion]
   Note: Modeling reaction required for intercellular transport, gene unknown

392. phenylacetaldehyde transport
   phenylacetaldehyde [cytoplasm] <=> phenylacetaldehyde [extracellular]
   Note: Modeling reaction required for intercellular transport, gene unknown

393. phenylacetaldehyde transport
   phenylacetaldehyde [cytoplasm] <=> phenylacetaldehyde [mitochondrion]
   Note: Modeling reaction required for intercellular transport, gene unknown

394. phosphate transport
   phosphate [cytoplasm] <=> phosphate [vacuole]
   Note: Modeling reaction required for intercellular transport, gene unknown

395. protoporphyrinogen IX transport
   protoporphyrinogen [cytoplasm] <=> protoporphyrinogen [mitochondrion]
   Note: Modeling reaction required for intercellular transport, gene unknown

396. PRPP transport
   PRPP [cytoplasm] <=> PRPP [mitochondrion]
   Note: Modeling reaction required for intercellular transport, gene unknown

397. pyrophosphate transport
   diphosphate [cytoplasm] <=> diphosphate [mitochondrion]
   Note: Modeling reaction required for intercellular transport, gene unknown

398. quinolinate transport
   quinolinate [cytoplasm] <=> quinolinate [mitochondrion]
   Note: Modeling reaction required for intercellular transport, gene unknown

399. reduced thioredoxin transport
   TRX1 [cytoplasm] <=> TRX1 [peroxisome]
   Note: Modeling reaction required for intercellular transport, gene unknown

400. riboflavin transport
   riboflavin [extracellular] => riboflavin [cytoplasm]
   Note: Modeling reaction required for intercellular transport, gene unknown

401. riboflavin transport
   riboflavin [cytoplasm] => riboflavin [mitochondrion]
   Note: Modeling reaction required for intercellular transport, gene unknown

402. ribose transporter
   D-ribose [extracellular] => D-ribose [cytoplasm]
   Note: Modeling reaction required for intercellular transport, gene unknown

403. S-adenosyl-L-homocysteine transport
   S-adenosyl-L-homocysteine [cytoplasm] <=> S-adenosyl-L-homocysteine [mitochondrion]
   Note: Modeling reaction required for intercellular transport, gene unknown

404. squalene transport
   squalene [cytoplasm] <=> squalene [endoplasmic reticulum]
   Note: Modeling reaction required for intercellular transport, gene unknown

405. squalene-2,3-epoxide transport
   (S)-2,3-epoxysqualene [endoplasmic reticulum] <=> (S)-2,3-epoxysqualene [cytoplasm]
   Note: Modeling reaction required for intercellular transport, gene unknown

406. trehalose vacuolar transport
   trehalose [cytoplasm] <=> trehalose [vacuole]
   Note: Modeling reaction required for intercellular transport, gene unknown

407. tryptophol transport
   tryptophol [cytoplasm] <=> tryptophol [extracellular]
   Note: Modeling reaction required for intercellular transport, gene unknown

408. tryptophol transport
   tryptophol [cytoplasm] <=> tryptophol [mitochondrion]
   Note: Modeling reaction required for intercellular transport, gene unknown

409. water diffusion
   H2O [cytoplasm] <=> H2O [endoplasmic reticulum]
   Note: Modeling reaction required for intercellular transport, gene unknown

410. water diffusion
   H2O [cytoplasm] <=> H2O [Golgi]
   Note: Modeling reaction required for intercellular transport, gene unknown

411. water diffusion
   H2O [cytoplasm] <=> H2O [mitochondrion]
   Note: Modeling reaction required for intercellular transport, gene unknown

412. water diffusion
   H2O [cytoplasm] <=> H2O [nucleus]
   Note: Modeling reaction required for intercellular transport, gene unknown

413. water diffusion
   H2O [cytoplasm] <=> H2O [peroxisome]
   Note: Modeling reaction required for intercellular transport, gene unknown

414. water diffusion
   H2O [cytoplasm] <=> H2O [vacuole]
   Note: Modeling reaction required for intercellular transport, gene unknown

415. xanthine transport
   9H-xanthine [extracellular] <=> 9H-xanthine [cytoplasm]
   Note: Modeling reaction required for intercellular transport, gene unknown

416. xylitol transport
   xylitol [extracellular] <=> xylitol [cytoplasm]
   Note: Modeling reaction required for intercellular transport, gene unknown

417. coenzyme A: cytoplasm to LP
   CoA [cytoplasm] <=> CoA [lipid particle]
   Note: Modeling reaction required for intercellular transport, gene unknown

418. proton leak
   H+ [cytoplasm] => H+ [mitochondrion]
   Note: Modeling reaction required for intercellular transport, gene unknown

419. 14-demethyllanosterol transport
   14-demethyllanosterol [extracellular] <=> 14-demethyllanosterol [cytoplasm]
   Note: Modeling reaction required for intercellular transport, gene unknown

420. ergosta-5,7,22,24(28)-tetraen-3beta-ol transport
   ergosta-5,7,22,24(28)-tetraen-3beta-ol [extracellular] <=> ergosta-5,7,22,24(28)-tetraen-3beta-ol [cytoplasm]
   Note: Modeling reaction required for intercellular transport, gene unknown

421. ergosta-5,6,22,24,(28)-tetraen-3beta-ol transport
   ergosta-5,7,22,24(28)-tetraen-3beta-ol [cytoplasm] <=> ergosta-5,7,22,24(28)-tetraen-3beta-ol [endoplasmic reticulum]
   Note: Modeling reaction required for intercellular transport, gene unknown

422. decanoate (n-C10:0) transport
   decanoate [extracellular] <=> decanoate [cytoplasm]
   Note: Modeling reaction required for intercellular transport, gene unknown

423. fatty acid transport
   decanoate [cytoplasm] <=> decanoate [peroxisome]
   Note: Modeling reaction required for intercellular transport, gene unknown

424. butyrate (n-C4:0) transport
   butyrate [extracellular] <=> butyrate [cytoplasm]
   Note: Modeling reaction required for intercellular transport, gene unknown

425. butyrate (n-C4:0) transport, cytoplasm-peroxisome
   butyrate [cytoplasm] <=> butyrate [peroxisome]
   Note: Modeling reaction required for intercellular transport, gene unknown

426. hexanoate (n-C6:0) transport
   hexanoate [extracellular] <=> hexanoate [cytoplasm]
   Note: Modeling reaction required for intercellular transport, gene unknown

427. hexanoate (n-C6:0) transport, cytoplasm-peroxisome
   hexanoate [cytoplasm] <=> hexanoate [peroxisome]
   Note: Modeling reaction required for intercellular transport, gene unknown

428. octadecenoate (n-C18:1) transport
   oleate [extracellular] <=> oleate [cytoplasm]
   Note: Modeling reaction required for intercellular transport, gene unknown

429. octadecenoate (n-C18:1) transport, cytoplasm-peroxisome
   oleate [cytoplasm] <=> oleate [peroxisome]
   Note: Modeling reaction required for intercellular transport, gene unknown

430. oleate transport, cytoplasm-ER membrane
   oleate [cytoplasm] <=> oleate [endoplasmic reticulum membrane]
   Note: Modeling reaction required for intercellular transport, gene unknown

431. octadecenoate (n-C18:1) transport, cytoplasm-lipid particle
   oleate [cytoplasm] <=> oleate [lipid particle]
   Note: Modeling reaction required for intercellular transport, gene unknown

432. oleate transport, cell envelope-cytoplasm
   oleate [cell envelope] <=> oleate [cytoplasm]
   Note: Modeling reaction required for intercellular transport, gene unknown

433. malonyl-CoA transport, cytoplasm-ER membrane
   malonyl-CoA [cytoplasm] <=> malonyl-CoA [endoplasmic reticulum membrane]
   Note: Modeling reaction required for intercellular transport, gene unknown

434. lauroyl-CoA transport, cytoplasm-ER membrane
   lauroyl-CoA [cytoplasm] <=> lauroyl-CoA [endoplasmic reticulum membrane]
   Note: Modeling reaction required for intercellular transport, gene unknown

435. myristoyl-CoA transport, cytoplasm-ER membrane
   myristoyl-CoA [cytoplasm] <=> myristoyl-CoA [endoplasmic reticulum membrane]
   Note: Modeling reaction required for intercellular transport, gene unknown

436. palmitoyl-CoA transport, cytoplasm-ER membrane
   palmitoyl-CoA [cytoplasm] <=> palmitoyl-CoA [endoplasmic reticulum membrane]
   Note: Modeling reaction required for intercellular transport, gene unknown

437. palmitoleoyl-CoA transport, cytoplasm-ER membrane
   palmitoleoyl-CoA(4-) [cytoplasm] <=> palmitoleoyl-CoA(4-) [endoplasmic reticulum membrane]
   Note: Modeling reaction required for intercellular transport, gene unknown

438. stearoyl-CoA transport, cytoplasm-ER membrane
   stearoyl-CoA [cytoplasm] <=> stearoyl-CoA [endoplasmic reticulum membrane]
   Note: Modeling reaction required for intercellular transport, gene unknown

439. oleoyl-CoA transport, cytoplasm-ER membrane
   oleoyl-CoA [cytoplasm] <=> oleoyl-CoA [endoplasmic reticulum membrane]
   Note: Modeling reaction required for intercellular transport, gene unknown

440. H+ transport, cytoplasm-ER membrane
   H+ [cytoplasm] <=> H+ [endoplasmic reticulum membrane]
   Note: Modeling reaction required for intercellular transport, gene unknown

441. H2O transport, cytoplasm-ER membrane
   H2O [cytoplasm] <=> H2O [endoplasmic reticulum membrane]
   Note: Modeling reaction required for intercellular transport, gene unknown

442. CO2 transport, cytoplasm-ER membrane
   CO2 [cytoplasm] <=> CO2 [endoplasmic reticulum membrane]
   Note: Modeling reaction required for intercellular transport, gene unknown

443. coenzyme A transport, cytoplasm-ER membrane
   CoA [cytoplasm] <=> CoA [endoplasmic reticulum membrane]
   Note: Modeling reaction required for intercellular transport, gene unknown

444. NADPH transport, cytoplasm-ER membrane
   NADPH [cytoplasm] <=> NADPH [endoplasmic reticulum membrane]
   Note: Modeling reaction required for intercellular transport, gene unknown

445. NADP(+) transport, cytoplasm-ER membrane
   NADP(+) [cytoplasm] <=> NADP(+) [endoplasmic reticulum membrane]
   Note: Modeling reaction required for intercellular transport, gene unknown

446. O2 transport, cytoplasm-ER membrane
   oxygen [cytoplasm] <=> oxygen [endoplasmic reticulum membrane]
   Note: Modeling reaction required for intercellular transport, gene unknown

447. NADH transport, cytoplasm-ER membrane
   NADH [cytoplasm] <=> NADH [endoplasmic reticulum membrane]
   Note: Modeling reaction required for intercellular transport, gene unknown

448. NAD transport, cytoplasm-ER membrane
   NAD [cytoplasm] <=> NAD [endoplasmic reticulum membrane]
   Note: Modeling reaction required for intercellular transport, gene unknown

449. glycerol 3-phosphate transport, cytoplasm-ER membrane
   glycerol 3-phosphate [cytoplasm] <=> glycerol 3-phosphate [endoplasmic reticulum membrane]
   Note: Modeling reaction required for intercellular transport, gene unknown

450. diphosphate transport, cytoplasm-ER membrane
   diphosphate [cytoplasm] <=> diphosphate [endoplasmic reticulum membrane]
   Note: Modeling reaction required for intercellular transport, gene unknown

451. phosphate transport, cytoplasm-ER membrane
   phosphate [cytoplasm] <=> phosphate [endoplasmic reticulum membrane]
   Note: Modeling reaction required for intercellular transport, gene unknown

452. CTP transport, cytoplasm-ER membrane
   CTP [cytoplasm] <=> CTP [endoplasmic reticulum membrane]
   Note: Modeling reaction required for intercellular transport, gene unknown

453. CDP transport, cytoplasm-ER membrane
   CDP [cytoplasm] <=> CDP [endoplasmic reticulum membrane]
   Note: Modeling reaction required for intercellular transport, gene unknown

454. CMP transport, cytoplasm-ER membrane
   CMP [cytoplasm] <=> CMP [endoplasmic reticulum membrane]
   Note: Modeling reaction required for intercellular transport, gene unknown

455. CDP-ethanolamine transport, cytoplasm-ER membrane
   CDP-ethanolamine [cytoplasm] <=> CDP-ethanolamine [endoplasmic reticulum membrane]
   Note: Modeling reaction required for intercellular transport, gene unknown

456. CDP-choline transport, cytoplasm-ER membrane
   CDP-choline [cytoplasm] <=> CDP-choline [endoplasmic reticulum membrane]
   Note: Modeling reaction required for intercellular transport, gene unknown

457. ATP transport, cytoplasm-ER membrane
   ATP [cytoplasm] <=> ATP [endoplasmic reticulum membrane]
   Note: Modeling reaction required for intercellular transport, gene unknown

458. AMP transport, cytoplasm-ER membrane
   AMP [cytoplasm] <=> AMP [endoplasmic reticulum membrane]
   Note: Modeling reaction required for intercellular transport, gene unknown

459. S-adenosyl-L-homocysteine transport, cytoplasm-ER membrane
   S-adenosyl-L-homocysteine [cytoplasm] <=> S-adenosyl-L-homocysteine [endoplasmic reticulum membrane]
   Note: Modeling reaction required for intercellular transport, gene unknown

460. lauroyl-CoA transport, cytoplasm-lipid particle
   lauroyl-CoA [cytoplasm] <=> lauroyl-CoA [lipid particle]
   Note: Modeling reaction required for intercellular transport, gene unknown

461. myristoyl-CoA transport, cytoplasm-lipid particle
   myristoyl-CoA [cytoplasm] <=> myristoyl-CoA [lipid particle]
   Note: Modeling reaction required for intercellular transport, gene unknown

462. palmitoyl-CoA transport, cytoplasm-lipid particle
   palmitoyl-CoA [cytoplasm] <=> palmitoyl-CoA [lipid particle]
   Note: Modeling reaction required for intercellular transport, gene unknown

463. palmitoleoyl-CoA transport, cytoplasm-lipid particle
   palmitoleoyl-CoA(4-) [cytoplasm] <=> palmitoleoyl-CoA(4-) [lipid particle]
   Note: Modeling reaction required for intercellular transport, gene unknown

464. stearoyl-CoA transport, cytoplasm-lipid particle
   stearoyl-CoA [cytoplasm] <=> stearoyl-CoA [lipid particle]
   Note: Modeling reaction required for intercellular transport, gene unknown

465. oleoyl-CoA transport, cytoplasm-lipid particle
   oleoyl-CoA [cytoplasm] <=> oleoyl-CoA [lipid particle]
   Note: Modeling reaction required for intercellular transport, gene unknown

466. glycerol 3-phosphate transport, cytoplasm-lipid particle
   glycerol 3-phosphate [cytoplasm] <=> glycerol 3-phosphate [lipid particle]
   Note: Modeling reaction required for intercellular transport, gene unknown

467. NADPH transport, cytoplasm-lipid particle
   NADPH [cytoplasm] <=> NADPH [lipid particle]
   Note: Modeling reaction required for intercellular transport, gene unknown

468. NADP(+) transport, cytoplasm-lipid particle
   NADP(+) [cytoplasm] <=> NADP(+) [lipid particle]
   Note: Modeling reaction required for intercellular transport, gene unknown

469. ATP transport, cytoplasm-lipid particle
   ATP [cytoplasm] <=> ATP [lipid particle]
   Note: Modeling reaction required for intercellular transport, gene unknown

470. AMP transport, cytoplasm-lipid particle
   AMP [cytoplasm] <=> AMP [lipid particle]
   Note: Modeling reaction required for intercellular transport, gene unknown

471. diphosphate transport, cytoplasm-lipid particle
   diphosphate [cytoplasm] <=> diphosphate [lipid particle]
   Note: Modeling reaction required for intercellular transport, gene unknown

472. H2O transport, cytoplasm-lipid particle
   H2O [cytoplasm] <=> H2O [lipid particle]
   Note: Modeling reaction required for intercellular transport, gene unknown

473. glycerol transport, lipid particle-cytoplasm
   glycerol [lipid particle] <=> glycerol [cytoplasm]
   Note: Modeling reaction required for intercellular transport, gene unknown

474. glycerol transport via channel
   glycerol [cytoplasm] => glycerol [extracellular]
   Genes: ODQ76403.1
   Note: Identified from homology to Yarrowia lipolytica

475. glycerol transport
   glycerol [extracellular] + H+ [extracellular] => glycerol [cytoplasm] + H+ [cytoplasm]
   Genes: ODQ69152.1 or ODQ72653.1 or ODQ76074.1
   Note: Included by getModelFromHomology

476. docosanoyl-CoA transport, lipid particle-cytoplasm
   docosanoyl-CoA [lipid particle] <=> docosanoyl-CoA [cytoplasm]
   Note: Modeling reaction required for intercellular transport, gene unknown

477. docosanoyl-CoA transport, cytoplasm-ER membrane
   docosanoyl-CoA [cytoplasm] <=> docosanoyl-CoA [endoplasmic reticulum membrane]
   Note: Modeling reaction required for intercellular transport, gene unknown

478. docosanoyl-CoA transport, cell envelope-cytoplasm
   docosanoyl-CoA [cell envelope] <=> docosanoyl-CoA [cytoplasm]
   Note: Modeling reaction required for intercellular transport, gene unknown

479. tetracosanoyl-CoA transport, lipid particle-cytoplasm
   tetracosanoyl-CoA [lipid particle] <=> tetracosanoyl-CoA [cytoplasm]
   Note: Modeling reaction required for intercellular transport, gene unknown

480. tetracosanoyl-CoA transport
   tetracosanoyl-CoA [cytoplasm] <=> tetracosanoyl-CoA [endoplasmic reticulum]
   Note: Modeling reaction required for intercellular transport, gene unknown

481. tetracosanoyl-CoA transport, cytoplasm-ER membrane
   tetracosanoyl-CoA [cytoplasm] <=> tetracosanoyl-CoA [endoplasmic reticulum membrane]
   Note: Modeling reaction required for intercellular transport, gene unknown

482. tetracosanoyl-CoA transport, cell envelope-cytoplasm
   tetracosanoyl-CoA [cell envelope] <=> tetracosanoyl-CoA [cytoplasm]
   Note: Modeling reaction required for intercellular transport, gene unknown

483. hexacosanoyl-CoA transport, lipid particle-cytoplasm
   hexacosanoyl-CoA [lipid particle] <=> hexacosanoyl-CoA [cytoplasm]
   Note: Modeling reaction required for intercellular transport, gene unknown

484. hexacosanoyl-CoA transport
   hexacosanoyl-CoA [cytoplasm] <=> hexacosanoyl-CoA [endoplasmic reticulum]
   Note: Modeling reaction required for intercellular transport, gene unknown

485. hexacosanoyl-CoA transport, cytoplasm-ER membrane
   hexacosanoyl-CoA [cytoplasm] <=> hexacosanoyl-CoA [endoplasmic reticulum membrane]
   Note: Modeling reaction required for intercellular transport, gene unknown

486. hexacosanoyl-CoA transport, cell envelope-cytoplasm
   hexacosanoyl-CoA [cell envelope] <=> hexacosanoyl-CoA [cytoplasm]
   Note: Modeling reaction required for intercellular transport, gene unknown

487. ATP transport, cytoplasm-cell envelope
   ATP [cytoplasm] <=> ATP [cell envelope]
   Note: Modeling reaction required for intercellular transport, gene unknown

488. ADP transport, cytoplasm-cell envelope
   ADP [cytoplasm] <=> ADP [cell envelope]
   Note: Modeling reaction required for intercellular transport, gene unknown

489. H+ transport, cytoplasm-cell envelope
   H+ [cytoplasm] <=> H+ [cell envelope]
   Note: Modeling reaction required for intercellular transport, gene unknown

490. H2O transport, cytoplasm-cell envelope
   H2O [cytoplasm] <=> H2O [cell envelope]
   Note: Modeling reaction required for intercellular transport, gene unknown

491. phosphate transport, cytoplasm-cell envelope
   phosphate [cytoplasm] <=> phosphate [cell envelope]
   Note: Modeling reaction required for intercellular transport, gene unknown

492. icosanoyl-CoA transport, cell envelope-cytoplasm
   icosanoyl-CoA [cell envelope] <=> icosanoyl-CoA [cytoplasm]
   Note: Modeling reaction required for intercellular transport, gene unknown

493. icosanoyl-CoA transport, cytoplasm-ER membrane
   icosanoyl-CoA [cytoplasm] <=> icosanoyl-CoA [endoplasmic reticulum membrane]
   Note: Modeling reaction required for intercellular transport, gene unknown

494. H2O transport, cytoplasm-vacuolar membrane
   H2O [cytoplasm] <=> H2O [vacuolar membrane]
   Note: Modeling reaction required for intercellular transport, gene unknown

495. phosphate transport, cytoplasm-vacuolar membrane
   phosphate [cytoplasm] <=> phosphate [vacuolar membrane]
   Note: Modeling reaction required for intercellular transport, gene unknown

496. H+ transport, cytoplasm-vacuolar membrane
   H+ [cytoplasm] <=> H+ [vacuolar membrane]
   Note: Modeling reaction required for intercellular transport, gene unknown

497. ATP transport, cytoplasm-vacuolar membrane
   ATP [cytoplasm] <=> ATP [vacuolar membrane]
   Note: Modeling reaction required for intercellular transport, gene unknown

498. ADP transport, cytoplasm-vacuolar membrane
   ADP [cytoplasm] <=> ADP [vacuolar membrane]
   Note: Modeling reaction required for intercellular transport, gene unknown

499. carbon dioxide transport, cytoplasm-vacuolar membrane
   CO2 [cytoplasm] <=> CO2 [vacuolar membrane]
   Note: Modeling reaction required for intercellular transport, gene unknown

500. H2O transport, cytoplasm-Golgi membrane
   H2O [cytoplasm] <=> H2O [Golgi membrane]
   Note: Modeling reaction required for intercellular transport, gene unknown

501. phosphate transport, cytoplasm-Golgi membrane
   phosphate [cytoplasm] <=> phosphate [Golgi membrane]
   Note: Modeling reaction required for intercellular transport, gene unknown

502. H+ transport, cytoplasm-Golgi membrane
   H+ [cytoplasm] <=> H+ [Golgi membrane]
   Note: Modeling reaction required for intercellular transport, gene unknown

503. carbon dioxide transport, cytoplasm-Golgi membrane
   CO2 [cytoplasm] <=> CO2 [Golgi membrane]
   Note: Modeling reaction required for intercellular transport, gene unknown

504. ATP transport, cytoplasm-Golgi membrane
   ATP [cytoplasm] <=> ATP [Golgi membrane]
   Note: Modeling reaction required for intercellular transport, gene unknown

505. ADP transport, cytoplasm-Golgi membrane
   ADP [cytoplasm] <=> ADP [Golgi membrane]
   Note: Modeling reaction required for intercellular transport, gene unknown

506. H2O transport, cytoplasm-mitochondrial membrane
   H2O [cytoplasm] <=> H2O [mitochondrial membrane]
   Note: Modeling reaction required for intercellular transport, gene unknown

507. carbon dioxide transport, cytoplasm-mitochondrial membrane
   CO2 [cytoplasm] <=> CO2 [mitochondrial membrane]
   Note: Modeling reaction required for intercellular transport, gene unknown

508. palmitoleoyl-CoA transport, cytoplasm-mitochondrial membrane
   palmitoleoyl-CoA(4-) [cytoplasm] <=> palmitoleoyl-CoA(4-) [mitochondrial membrane]
   Note: Modeling reaction required for intercellular transport, gene unknown

509. oleoyl-CoA transport, cytoplasm-mitochondrial membrane
   oleoyl-CoA [cytoplasm] <=> oleoyl-CoA [mitochondrial membrane]
   Note: Modeling reaction required for intercellular transport, gene unknown

510. coenzyme A transport, mitochondrial membrane-cytoplasm
   CoA [mitochondrial membrane] <=> CoA [cytoplasm]
   Note: Modeling reaction required for intercellular transport, gene unknown

511. ergosteryl palmitoleate transport, ER membrane-lipid particle
   ergosteryl palmitoleate [endoplasmic reticulum membrane] <=> ergosteryl palmitoleate [lipid particle]
   Note: Modeling reaction required for intercellular transport, gene unknown

512. ergosteryl oleate transport, ER membrane-lipid particle
   ergosteryl oleate [endoplasmic reticulum membrane] <=> ergosteryl oleate [lipid particle]
   Note: Modeling reaction required for intercellular transport, gene unknown

513. episteryl palmitoleate transport, ER membrane-lipid particle
   episteryl palmitoleate [endoplasmic reticulum membrane] <=> episteryl palmitoleate [lipid particle]
   Note: Modeling reaction required for intercellular transport, gene unknown

514. episteryl oleate transport, ER membrane-lipid particle
   episteryl oleate [endoplasmic reticulum membrane] <=> episteryl oleate [lipid particle]
   Note: Modeling reaction required for intercellular transport, gene unknown

515. fecosteryl palmitoleate transport, ER membrane-lipid particle
   fecosteryl palmitoleate [endoplasmic reticulum membrane] <=> fecosteryl palmitoleate [lipid particle]
   Note: Modeling reaction required for intercellular transport, gene unknown

516. fecosteryl oleate transport, ER membrane-lipid particle
   fecosteryl oleate [endoplasmic reticulum membrane] <=> fecosteryl oleate [lipid particle]
   Note: Modeling reaction required for intercellular transport, gene unknown

517. lanosteryl palmitoleate transport, ER membrane-lipid particle
   lanosteryl palmitoleate [endoplasmic reticulum membrane] <=> lanosteryl palmitoleate [lipid particle]
   Note: Modeling reaction required for intercellular transport, gene unknown

518. lanosteryl oleate transport, ER membrane-lipid particle
   lanosteryl oleate [endoplasmic reticulum membrane] <=> lanosteryl oleate [lipid particle]
   Note: Modeling reaction required for intercellular transport, gene unknown

519. zymosteryl palmitoleate transport, ER membrane-lipid particle
   zymosteryl palmitoleate [endoplasmic reticulum membrane] <=> zymosteryl palmitoleate [lipid particle]
   Note: Modeling reaction required for intercellular transport, gene unknown

520. zymosteryl oleate transport, ER membrane-lipid particle
   zymosteryl oleate [endoplasmic reticulum membrane] <=> zymosteryl oleate [lipid particle]
   Note: Modeling reaction required for intercellular transport, gene unknown

521. cerotic acid transport, cell envelope-ER membrane
   cerotic acid [cell envelope] <=> cerotic acid [endoplasmic reticulum membrane]
   Note: Modeling reaction required for intercellular transport, gene unknown

522. cerotic acid transport, ER membrane-lipid particle
   cerotic acid [endoplasmic reticulum membrane] <=> cerotic acid [lipid particle]
   Note: Modeling reaction required for intercellular transport, gene unknown

523. cerotic acid transport, ER membrane-ER
   cerotic acid [endoplasmic reticulum membrane] <=> cerotic acid [endoplasmic reticulum]
   Note: Modeling reaction required for intercellular transport, gene unknown

524. zymosteryl palmitoleate transport, ER membrane-cell envelope
   zymosteryl palmitoleate [endoplasmic reticulum membrane] <=> zymosteryl palmitoleate [cell envelope]
   Note: Modeling reaction required for intercellular transport, gene unknown

525. zymosteryl oleate transport, ER membrane-cell envelope
   zymosteryl oleate [endoplasmic reticulum membrane] <=> zymosteryl oleate [cell envelope]
   Note: Modeling reaction required for intercellular transport, gene unknown

526. phosphate transport, ER-ER membrane
   phosphate [endoplasmic reticulum] => phosphate [endoplasmic reticulum membrane]
   Note: Modeling reaction required for intercellular transport, gene unknown

527. H+ transport, mitochondrion-mitochondrial membrane
   H+ [mitochondrion] <=> H+ [mitochondrial membrane]
   Note: Modeling reaction required for intercellular transport, gene unknown

528. CMP transport, mitochondrion-mitochondrial membrane
   CMP [mitochondrion] <=> CMP [mitochondrial membrane]
   Note: Modeling reaction required for intercellular transport, gene unknown

Subsystem: Transport